Isolated in Homo sapiens
Subsystem of Generic genome-scale metabolic model of Homo sapiens (saracardoso/Metabolic_Models), a genome-scale metabolic model of Homo sapiens. It holds 150 reactions and 979 genes.

1. HMR_0024
   fatty acid-ligands + PPARA -> activation-ppara  (nucleus)
   Genes: (TBL1X and NCOR1 and HDAC3 and TBL1XR1 and NCOR2) or (CREBBP and NCOA3 and NCOA2) or (SIN3A and NCOR2) or (NCOR1 and SIN3A) or (NCOR1 and SIN3A and HDAC3 and NCOR2) or RORA or SMARCD3 or NCOA1 or FHL2 or MED1 or NR1D1 or SIN3B or HELZ2 or GRHL1 or TGS1 or CARM1 or ANKRD1 or FABP1 or CHD9 or RXRA or PPARA or NCOA6

2. Carboxylesterase (HMR_8643), EC 3.1.1.1, 3.1.1.84, 3.1.1.56
   cocaine + H2O -> benzoate + ecgonine-methyl ester + H+  (cytosol)
   Genes: CES5A or CES3 or CES2 or CES1

3. HMR_8645, EC 3.1.1.84
   cocaine + H2O -> benzoate + ecgonine-methyl ester + H+  (endoplasmic reticulum)
   Genes: CES2

4. HMR_8648, EC 3.1.1.3
   ecgonine-methyl ester + H2O -> ecgonine + H+ + methanol  (endoplasmic reticulum)
   Genes: AADAC

5. HMR_1404
   8-peroxy-docosahexaenoate + H+ <-> DHA + O2-  (cytosol)
   Evidence: PMID 10694406

6. HMR_1403
   7-peroxy-docosahexaenoate + H+ <-> DHA + O2-  (cytosol)
   Evidence: PMID 10694406

7. HMR_1405
   DHA + O2- -> 10-peroxy-docosahexaenoate + H+  (cytosol)
   Evidence: PMID 10694406

8. HMR_1415
   10-peroxy-docosahexaenoate + ascorbate + O2 -> 14-hydroperoxy-H4-neuroprostane + monodehydroascorbate  (cytosol)
   Evidence: PMID 12088281, 10694406

9. HMR_1428
   14-hydroperoxy-H4-neuroprostane + ascorbate <-> 14-hydroxy-E4-neuroprostane + dehydroascorbic acid + H2O  (cytosol)
   Evidence: PMID 12088281, 10694406

10. HMR_1420
   7-hydroperoxy-H4-neuroprostane + ascorbate <-> 7-hydroxy-E4-neuroprostane + dehydroascorbic acid + H2O  (cytosol)
   Evidence: PMID 10694406, 12088281, 10694406, 12088281

11. HMR_1421
   7-hydroperoxy-H4-neuroprostane + ascorbate <-> 7-hydroxy-D4-neuroprostane + dehydroascorbic acid + H2O  (cytosol)
   Evidence: PMID 12088281, 10694406

12. HMR_1422
   10-hydroperoxy-H4-neuroprostane + ascorbate <-> 10-hydroxy-E4-neuroprostane + dehydroascorbic acid + H2O  (cytosol)
   Evidence: PMID 12088281, 10694406

13. HMR_1423
   10-hydroperoxy-H4-neuroprostane + ascorbate <-> 10-hydroxy-D4-neuroprostane + dehydroascorbic acid + H2O  (cytosol)
   Evidence: PMID 12088281, 10694406

14. HMR_1424
   11-hydroperoxy-H4-neuroprostane + ascorbate <-> 11-hydroxy-E4-neuroprostane + dehydroascorbic acid + H2O  (cytosol)
   Evidence: PMID 10694406, 12088281, 10694406, 12088281

15. HMR_1425
   11-hydroperoxy-H4-neuroprostane + ascorbate <-> 11-hydroxy-D4-neuroprostane + dehydroascorbic acid + H2O  (cytosol)
   Evidence: PMID 12088281, 10694406

16. HMR_1426
   13-hydroperoxy-H4-neuroprostane + ascorbate <-> 13-hydroxy-E4-neuroprostane + dehydroascorbic acid + H2O  (cytosol)
   Evidence: PMID 12088281, 10694406

17. HMR_1429
   14-hydroperoxy-H4-neuroprostane + ascorbate <-> 14-hydroxy-D4-neuroprostane + dehydroascorbic acid + H2O  (cytosol)
   Evidence: PMID 12088281, 10694406

18. HMR_1432
   20-hydroperoxy-H4-neuroprostane + ascorbate <-> 20-hydroxy-D4-neuroprostane + dehydroascorbic acid + H2O  (cytosol)
   Evidence: PMID 12088281, 10694406

19. HMR_1433
   20-hydroperoxy-H4-neuroprostane + ascorbate <-> 20-hydroxy-E4-neuroprostane + dehydroascorbic acid + H2O  (cytosol)
   Evidence: PMID 12088281, 10694406

20. HMR_9542, EC 1.14.17.3
   dehydroascorbic acid + H2O + peptidylamidoglycolate <-> ascorbate + O2 + peptidylglycine  (cytosol)
   Genes: PAM

21. HMR_1406
   11-peroxy-docosahexaenoate + H+ <-> DHA + O2-  (cytosol)
   Evidence: PMID 10694406

22. HMR_1407
   14-peroxy-docosahexaenoate + H+ <-> DHA + O2-  (cytosol)
   Evidence: PMID 10694406

23. HMR_1408
   16-peroxy-docosahexaenoate + H+ <-> DHA + O2-  (cytosol)
   Evidence: PMID 10694406

24. HMR_1409
   17-peroxy-docosahexaenoate + H+ <-> DHA + O2-  (cytosol)
   Evidence: PMID 10694406

25. HMR_1410
   2 DHA + 3 O2 -> 11-peroxy-docosahexaenoate + 4-hydroperoxy-H4-neuroprostane + H+  (cytosol)
   Evidence: PMID 12088281, 10694406

26. HMR_1418
   4-hydroperoxy-H4-neuroprostane + 2 H+ <-> 4-hydroxy-D4-neuroprostane + H2O  (cytosol)
   Evidence: PMID 12088281, 10694406

27. HMR_1419
   4-hydroperoxy-H4-neuroprostane + 2 H+ <-> 4-hydroxy-E4-neuroprostane + H2O  (cytosol)
   Evidence: PMID 12088281, 10694406

28. HMR_1411
   2 DHA + 3 O2 -> 11-peroxy-docosahexaenoate + 7-hydroperoxy-H4-neuroprostane + H+  (cytosol)
   Evidence: PMID 12088281, 10694406

29. HMR_1412
   2 DHA + 3 O2 -> 10-hydroperoxy-H4-neuroprostane + 14-peroxy-docosahexaenoate + H+  (cytosol)
   Evidence: PMID 12088281, 10694406

30. HMR_1413
   2 DHA + 3 O2 -> 11-hydroperoxy-H4-neuroprostane + 7-peroxy-docosahexaenoate + H+  (cytosol)
   Evidence: PMID 12088281, 10694406

31. HMR_1414
   2 DHA + 3 O2 -> 13-hydroperoxy-H4-neuroprostane + 17-peroxy-docosahexaenoate + H+  (cytosol)
   Evidence: PMID 12088281, 10694406

32. HMR_1427
   13-hydroperoxy-H4-neuroprostane + 2 H+ <-> 13-hydroxy-D4-neuroprostane + H2O  (cytosol)
   Evidence: PMID 12088281, 10694406

33. HMR_1416
   2 DHA + 3 O2 -> 14-peroxy-docosahexaenoate + 17-hydroperoxy-H4-neuroprostane + H+  (cytosol)
   Evidence: PMID 12088281, 10694406

34. HMR_1430
   17-hydroperoxy-H4-neuroprostane + 2 H+ <-> 17-hydroxy-E4-neuroprostane + H2O  (cytosol)
   Evidence: PMID 12088281, 10694406

35. HMR_1431
   17-hydroperoxy-H4-neuroprostane + 2 H+ <-> 17-hydroxy-D4-neuroprostane + H2O  (cytosol)
   Evidence: PMID 12088281, 10694406

36. HMR_1417
   2 DHA + 3 O2 -> 16-peroxy-docosahexaenoate + 20-hydroperoxy-H4-neuroprostane + H+  (cytosol)
   Evidence: PMID 12088281, 10694406

37. HMR_9464, EC 3.2.1.3, 3.2.1.10
   dextrin + H2O -> dextrin(n-1) + glucose  (cytosol)
   Genes: SI or KANSL3 or SAP130 or PRRT2 or SETD5 or EIF4EBP3 or MGAM

38. HMR_9465, EC 3.2.1.10
   H2O + isomaltose -> 2 glucose  (extracellular)
   Genes: SI
   Evidence: PMID 17194452

39. HMR_9466, EC 2.7.1.-
   1-deoxy-1-(N6-lysino)-D-fructose + ATP <-> ADP + fructoselysine-3-phosphate + H+  (cytosol)
   Genes: FAM20B or FN3KRP or NOL9 or FN3K or FGGY
   Evidence: PMID 11016445, 11016445

40. HMR_9467, EC 2.7.1.-
   ADP + fructoseglycine-ketone-3-phosphate + H+ <-> ATP + fructoseglycine  (cytosol)
   Genes: FAM20B or FN3KRP or NOL9 or FN3K or FGGY
   Evidence: PMID 11016445, 11016445

41. HMR_9468, EC 3.4.24.16
   H2O + neurotensin -> neurotensin 1-10 + neurotensin 11-13  (cytosol)
   Genes: NLN
   Evidence: PMID 11284698, 9257187, 8869556

42. HMR_9469, EC 3.4.24.15
   dynorphin A-(1-8) + H2O -> dynorphin A-(1-5) + dynorphin A-(6-8)  (cytosol)
   Genes: THOP1
   Evidence: PMID 11284698, 8373360

43. HMR_9470, EC 1.1.1.14
   H+ + L-sorbose + NADH <-> L-iditol + NAD+  (cytosol)
   Genes: SORD
   Evidence: PMID 6870831

44. HMR_9471, EC 3.1.4.37
   2,3-cyclic-UMP + H2O -> 3-UMP + H+  (cytosol)
   Genes: CNP
   Evidence: PMID 12225906, 12225906, 12225906, 12225906

45. HMR_9472, EC 3.4.14.9
   H2O + neuromedin B -> neuromedin B(1-3) + neuromedin B(4-10)  (cytosol)
   Genes: TPP1
   Evidence: PMID 12038963

46. HMR_9473, EC 3.4.17.1, 3.4.17.5
   H2O + neuromedin N -> leucine + neuromedin N(1-4)  (cytosol)
   Genes: CPA1 or CPA2 or CPA5 or CPA3 or CPA6
   Evidence: PMID 1309362

47. HMR_9474, EC 2.1.1.6
   hippurate + SAM -> H+ + O-methylhippurate + SAH  (cytosol)
   Genes: COMT or LRRC51 or TOMT
   Evidence: PMID 4436409

48. HMR_9475, EC 3.4.21.35
   2 H2O + somatostatin -> alanine + glycine + somatostatin fragment 3-14  (cytosol)
   Genes: KLK1 or KLK2
   Evidence: PMID 9355730

49. HMR_9476, EC 3.4.19.6
   H2O + TRH -> 5-oxoproline + histidyl-prolinamide  (cytosol)
   Genes: TRHDE
   Evidence: PMID 10491199

50. HMR_9477, EC 3.4.15.1
   H2O + N-acetyl-seryl-aspartyl-lysyl-proline -> lysyl-proline + N-acetyl-seryl-aspartate  (cytosol)
   Genes: ACE
   Evidence: PMID 11244003

51. HMR_9478, EC 3.4.15.-
   beta-casomorphin + H2O -> beta-casomorphin (1-6) + isoleucine  (cytosol)
   Genes: ACE2
   Evidence: PMID 10969042, 11815627

52. HMR_9479, EC 3.4.15.-
   H2O + neocasomorphin -> isoleucine + neocasomorphin (1-5)  (cytosol)
   Genes: ACE2
   Evidence: PMID 10969042, 11815627

53. HMR_9480, EC 3.4.15.-
   apelin-13 + H2O -> apelin-(1-12) + phenylalanine  (cytosol)
   Genes: ACE2
   Evidence: PMID 11815627, 10969042, 11384769

54. HMR_9481, EC 3.4.21.39
   2 H2O + kinetensin -> kinetensin 1-7 + leucine + phenylalanine  (cytosol)
   Genes: CMA1
   Evidence: PMID 1800960

55. HMR_9482, EC 3.4.17.1, 3.4.17.5
   H2O + kinetensin -> kinetensin 1-8 + leucine  (cytosol)
   Genes: CPA1 or CPA2 or CPA5 or CPA3 or CPA6
   Evidence: PMID 1800960

56. HMR_9483, EC 3.4.21.59
   2 H2O + kinetensin -> kinetensin 1-3 + kinetensin 4-8 + leucine  (extracellular)
   Genes: TPSD1 or TPSAB1 or TPSB2
   Evidence: PMID 1800960

57. HMR_9484, EC 3.6.1.17
   H2O + P1,P4-bis(5-guanosyl)-tetraphosphate -> GMP + GTP + 2 H+  (cytosol)
   Genes: NUDT2

58. HMR_9485, EC 3.2.1.14
   chitin + H2O -> chitin(n-1) + N-acetylglucosamine  (cytosol)
   Genes: MANSC1 or CHI3L1 or CHIT1 or CHIA

59. HMR_9548, EC 3.1.4.45
   glycoprotein-N-acetyl-D-glucosaminyl-phospho-D-mannose + H2O <-> glycoprotein-phospho-D-mannose + N-acetylglucosamine  (cytosol)
   Genes: NAGPA

60. HMR_9487, EC 2.4.2.30
   (ADP-D-ribosyl)n+1-acceptor + NAD+ <-> (ADP-D-ribosyl)n-acceptor + H+ + nicotinamide  (cytosol)
   Genes: (TNKS2 and TNKS) or PARP3 or PARP12 or PARP4 or ZC3HAV1 or PARP11 or PARP2 or PARP6 or PARP9 or PARP16 or PARP1 or PARP8 or TIPARP or PARP14 or PARP15 or PARP10

61. HMR_9490, EC 3.1.2.15
   H2O + ubiquitin C terminal thiolester -> H+ + thiol + ubiquitin  (cytosol)
   Genes: USP2 or USP28 or USP36 or USP13 or OTUD5 or USP33 or CYLD or USP40 or USP48 or USP14 or USP11 or USP10 or USP31 or USP42 or USP46 or USP5 or USP4 or USP9Y or USP34 or USP35 or USP45 or STAMBP or USP22 or USP9X or USP6 or USP29 or USP26 or USP30 or PAN2 or USP15 or USP37 or USP44 or USP20 or STAMBPL1 or USP8 or USP3 or USP21 or USP12 or USP43 or USP25 or USP16 or USP41P or USP24 or USP1 or USP49 or USP38 or USP47 or USP32 or USP19 or USP18 or USP7 or USP17L2 or USP17L5 or USP17L30 or USP17L26 or USP17L25 or USP17L28 or USP17L29 or USP17L24 or USP17L27 or USP51 or USP17L22 or USP27X

62. HMR_9491, EC 6.3.2.19
   [protein]-L-lysine + ATP + ubiquitin -> [protein]-N-ubiquityllysine + AMP + PPi  (cytosol)
   Genes: (RNF40 and RNF20) or (UBA2 and SAE1) or (RNF2 and RING1) or HECW1 or MYCBP2 or MYLIP or UBE3C or RNF216 or UBR7 or RNF14 or UBR2 or UBA6 or RNF19A or NEDD4L or NEDD4 or RNF126 or RAD18 or HLTF or UBE2D1 or CHFR or MKRN2 or UBE2T or UBE2A or UBE2K or ITCH or UBE2D4 or CNOT4 or RNF13 or HACE1 or HUWE1 or BRAP or MUL1 or RNF31 or HECTD1 or MARCHF2 or CDC34 or CCNB1IP1 or RNF125 or MIB1 or MID1 or MGRN1 or STUB1 or UBE2I or HERC1 or UBE2W or UBR5 or CBLL1 or NRF1 or UBE2R2 or NEURL1 or UBE2S or RNF167 or SMURF2 or UBE2D3 or UBE4A or CBL or RNF8 or RNF130 or UBE3A or CBLB or FANCL or BIRC6 or RNF19B or RNF146 or UBE2B or TRIM32 or RBBP6 or WWP1 or HECTD3 or UBR4 or HERC2 or UBE2M or UBE4B or UBA1 or UBE2D2 or TRAF7 or TRIM5 or UBE2G1 or RNF128 or MKRN1 or RNF138 or MDM2 or MARCHF7 or RNF144B or BARD1 or HECW2 or HERC3 or RNF185 or MARCHF9 or UBE2Q2 or CBLC or COP1 or UBR3 or MARCHF4 or UBA3 or MARCHF1 or MARCHF6 or RNF217 or SHPRH or UHRF2 or LRSAM1 or HERC4 or UBE3B or RNF144A or TRIP12 or TRIM11 or SH3RF1 or SH3RF2 or UBE2L6 or TRIM63 or UBE2Z or UBR1 or AMFR or UBE2J2 or UBE2Q1 or SYVN1 or ZSWIM2 or RNF149 or RNF25 or RCHY1 or RNF123 or RNF180 or HECTD2 or MARCHF8 or RAG1 or RNF187 or RFWD3 or UBE2E3 or UBE2E1 or RNF139 or SH3RF3 or MARCHF10 or MARCHF3 or UBE2C or CBLL2 or UBE2O or RNF152 or UBE2U or UBE2N or MKRN3 or ZNRF2 or RNF182 or PJA1 or SIAH2 or RNF41 or UBA7 or UBE2E2 or TTC3 or MARCHF11 or UBE2F or UBE2G2 or PRKN or UBE2L3 or ZNRF1 or UBE2H or NHLRC1 or RNF133 or SIAH1 or TRIM33 or MIB2 or TOPORS or MARCHF5 or WWP2 or SMURF1 or UBE2J1 or DZIP3 or PJA2 or RNF5 or NEURL1B or UBE2QL1 or RNF103 or RNF115 or UHRF1 or UBE2NL

63. HMR_9492, EC 5.2.1.8
   peptidylproline-(omega=0) <-> peptidylproline-(omega=180)  (cytosol)
   Genes: (PPIE and PPWD1 and PPIL1 and PPIL3) or FKBP4 or FKBP6 or FKBP7 or FKBP1A or FKBP5 or PPIL2 or FKBP3 or PIN4 or FKBP8 or FKBP14 or PPIF or NKTR or FKBP1B or FKBP9 or PIN1 or PPIL4 or FKBP11 or PPIG or FKBP10 or CWC27 or PPIB or PPIC or PPID or PPIH or FKBP2 or PPIL6 or PPIA or PPIAL4G or PPIAL4A or PPIAL4C or PPIAL4E

64. HMR_9495, EC 2.3.1.48
   CoA + H+ + histone-N6-acetyl-L-lysine <-> acetyl-CoA + histone-L-lysine  (cytosol)
   Genes: (CREBBP and NCOA3) or KAT6A or NCOA1 or EP300 or KAT8 or KAT2A or KAT2B or GTF3C4 or HAT1 or CDY2B or ELP3 or CLOCK or KAT7 or KAT6B or CDY1 or CDY1B or KAT5 or CDY2A or OGA

65. HMR_9527, EC 2.3.1.5
   acetanilide + CoA <-> acetyl-CoA + aniline  (cytosol)
   Genes: NAT2 or NAT1

66. HMR_9496, EC 2.3.2.13
   [protein]-L-glutamine + alkylamine -> [protein]-N5-alkylglutamine + NH4+  (cytosol)
   Genes: TGM1 or TGM5 or F13A1 or TGM3 or F13B or TGM7 or TGM4 or TGM6 or TGM2

67. HMR_9497, EC 3.6.1.29
   apppA + H2O -> ADP + AMP + 2 H+  (cytosol)
   Genes: FHIT

68. HMR_9499, EC 3.1.2.22
   H2O + S-palmitoylprotein -> [protein]-L-cysteine + H+ + palmitate  (cytosol)
   Genes: PPT1 or PPT2 or EGFL8

69. HMR_9498, EC 2.1.1.63
   [protein]-L-cysteine + DNA containing 6-O-methylguanine <-> [protein]-S-methyl-L-cysteine + DNA containing guanine  (cytosol)
   Genes: MGMT

70. HMR_9500, EC 2.1.1.77
   [protein]-L-isoaspartate-methyl ester + H+ + SAH <-> [protein]-L-isoaspartate + SAM  (cytosol)
   Genes: PCMT1

71. HMR_9501, EC 1.6.2.4
   2 ferrocytochrome C + H+ + NADP+ <-> 2 ferricytochrome C + NADPH  (cytosol)
   Genes: POR

72. HMR_9502, EC 3.4.21.26
   H2O + oxytocin -> glycinamide + H+ + oxytocin 1-8  (cytosol)
   Genes: PREP

73. HMR_9503, EC 2.7.11.14
   ATP + rhodopsin -> ADP + phosphorhodopsin  (cytosol)
   Genes: GRK7 or GRK1

74. HMR_9504, EC 2.1.1.67
   6-methylmercaptopurine + H+ + SAH <-> SAM + thiopurine  (cytosol)
   Genes: TPMT

75. HMR_9505, EC 6.3.2.25
   ADP + alpha tubulin + H+ + Pi <-> ATP + detyrosinated alpha-tubulin + tyrosine  (cytosol)
   Genes: TTL or BRPF1 or TTLL10

76. HMR_9506, EC 3.1.3.32
   3-phosphopolynucleotide + H2O -> Pi + polynucleotide  (cytosol)
   Genes: PNKP

77. HMR_9507, EC 3.1.3.33
   5-phosphopolynucleotide + H2O -> Pi + polynucleotide  (cytosol)
   Genes: RNGTT

78. HMR_9508, EC 2.7.7.50
   (5)ppPur-mRNA + GTP <-> G(5)pppR-RNA + PPi  (cytosol)
   Genes: RNGTT

79. HMR_9509, EC 2.1.1.56
   G(5)pppR-RNA + SAM <-> m7G(5')pppR-RNA + SAH  (cytosol)
   Genes: RNMT

80. HMR_9510, EC 2.1.1.57
   H+ + m7G(5')pppRm-RNA (mRNA containing a 2'-O-methylpurine cap) + SAH <-> m7G(5')pppR-RNA + SAM  (cytosol)
   Genes: CMTR1

81. HMR_9511, EC 2.1.1.62
   H+ + m7G(5')pppm6Am (mRNA containing an N6,2'-O-dimethyladenosine cap) + SAH <-> m7G(5')pppAm + SAM  (cytosol)
   Genes: METTL3

82. HMR_9512, EC 2.3.1.97
   CoA + N-tetradecanoylglycylpeptide <-> glycylpeptide + myristoyl-CoA  (cytosol)
   Genes: NMT1 or NMT2

83. HMR_9513, EC 3.5.3.18
   H2O + NG,NG-dimethyl-L-arginine -> citrulline + dimethylamine  (cytosol)
   Genes: DDAH1 or DDAH2

84. HMR_9514, EC 1.14.13.8
   NADPH + O2 + trimethylamine -> H2O + NADP+ + trimethylamine-N-oxide  (cytosol)
   Genes: FMO3 or FMO1 or FMO4 or FMO2 or FMO5

85. HMR_9515, EC 3.1.1.53
   H2O + N-acetyl-O-acetylneuraminate -> acetate + N-acetylneuraminate  (cytosol)
   Genes: SIAE

86. HMR_9518, EC 2.4.2.29
   guanine + tRNA-queuine <-> queuine + tRNA-guanine  (cytosol)
   Genes: QTRT2 or QTRT1

87. HMR_9519, EC 2.1.1.214, 2.1.1.215, 2.1.1.216
   H+ + SAH + tRNA containing N2-methylguanine <-> SAM + tRNA-guanine  (cytosol)
   Genes: TRMT11 or TRMT1 or TRMT1L

88. HMR_9520, EC 2.1.1.33
   SAH + tRNA containing N7-methylguanine <-> SAM + tRNA-guanine  (cytosol)
   Genes: METTL1

89. HMR_9521, EC 2.8.1.-
   H+ + SAH + tRNA containing 5-methylaminomethyl-2-thiouridylate <-> SAM + tRNA containing 5-aminomethyl-2-thiouridine  (cytosol)
   Genes: TRMU

90. HMR_9522, EC 3.1.1.29
   H2O + N-substituted aminoacyl tRNA -> N-substituted amino acid + tRNA  (cytosol)
   Genes: PTRH2 or MRPL58 or PTRH1

91. HMR_9523, EC 2.5.1.75
   PPi + tRNA containing 6-isopentenyladenosine <-> dimethylallyl-PP + tRNA  (cytosol)
   Genes: TRIT1

92. HMR_9524, EC 5.4.99.12
   tRNA-pseudouridine <-> tRNA-uridine  (cytosol)
   Genes: PUS1

93. HMR_9525, EC 2.1.1.137
   arsenite + SAM <-> H+ + methylarsonate + SAH  (cytosol)
   Genes: AS3MT

94. HMR_9528, EC 2.7.11.15
   [beta-adrenergic-receptor] + ATP + H+ -> ADP + phospho-[beta adrenergic receptor]  (cytosol)
   Genes: GRK3 or GRK2

95. HMR_9529, EC 3.5.1.28
   H2O + N-acetylmuramoyl-ala -> alanine + N-acetylmuramate  (cytosol)
   Genes: PGLYRP1 or PGLYRP3 or PGLYRP2 or PGLYRP4

96. HMR_9530, EC 3.5.1.26
   H2O + N4-(acetyl-beta-D-glucosaminyl)asparagine -> aspartate + H+ + N-acetyl-beta-D-glucosaminylamine  (cytosol)
   Genes: AGA

97. HMR_9531, EC 3.5.1.52
   4-N-(n-acetyl-D-glucosaminyl)-protein + H2O -> N-acetyl-beta-D-glucosaminylamine + peptide-L-aspartate  (cytosol)
   Genes: NGLY1

98. HMR_9532, EC 1.14.11.16
   AKG + O2 + peptide-L-aspartate -> CO2 + peptide-3-hydroxy-L-aspartate + succinate  (cytosol)
   Genes: HIF1AN or ASPH

99. HMR_9534, EC 3.5.1.4
   (indol-3-yl)acetamide + H2O -> H+ + indoleacetate + NH3  (cytosol)
   Genes: FAAH2

100. HMR_9535, EC 2.7.11.4
   3-methyl-2-oxobutanoate-dehydrogenase-phosphate + ADP <-> 3-methyl-2-oxobutanoate-dehydrogenase + ATP + H+  (cytosol)
   Genes: BCKDK

101. HMR_9536, EC 3.1.4.43
   H2O + sn-glycero-3-phospho-1-inositol -> glycerol + H+ + inositol-1-phosphate  (cytosol)
   Genes: GDPD2 or ANXA3

102. HMR_9537, EC 3.1.4.44
   H2O + sn-glycero-3-phospho-1-inositol -> H+ + inositol + sn-glycerol-3-phosphate  (cytosol)
   Genes: GDE1

103. HMR_9538, EC 1.6.5.2, 1.10.99.2
   H+ + NADH + vitamin K <-> NAD+ + reduced vitamin K  (cytosol)
   Genes: NQO2 or NQO1

104. HMR_9541, EC 2.3.2.8
   H+ + L-arginyl-protein + tRNA(arg) <-> [protein] + L-arginyl-tRNA(arg)  (cytosol)
   Genes: ATE1

105. HMR_9577, EC 2.7.11.1, 2.7.11.8, 2.7.11.9, 2.7.11.10, 2.7.11.11, 2.7.11.12, 2.7.11.13, 2.7.11.17, 2.7.11.21, 2.7.11.22, 2.7.11.24, 2.7.11.25, 2.7.11.30, 2.7.12.1, 2.7.12.2
   [protein] + ATP -> ADP + phosphoprotein  (cytosol)
   Genes: (TGFBR1 and TGFBR2) or (IKBKB and CHUK) or (TRPM7 and TRPM6) or (CSNK2A2 and CSNK2A1) or (CDK8 and CDK19) or (RAF1 and BRAF) or CAMKK1 or PRKAR2B or MAP3K14 or MAP3K9 or CDKL3 or MARK4 or CDKL5 or CAMK1G or CDK11A or DYRK4 or MAP4K3 or MAP4K5 or CLK1 or PRKCH or VRK2 or MAP2K3 or DAPK2 or TRIO or MAPK9 or EIF2AK2 or CDK14 or CAMK2B or RIOK2 or CDK17 or WNK1 or HIPK2 or PKN2 or MAP2K4 or SLK or PRKCQ or CDK13 or PRKCZ or ROCK1 or MAST4 or MAPK6 or TESK2 or CSNK2A2 or CAMK2A or MAP4K4 or RPS6KA2 or MYO3B or PRKACA or RPS6KA6 or SPEG or MARK2 or STK10 or MAP3K13 or NUAK1 or MARK3 or MAP2K7 or PAK3 or ARAF or MKNK1 or MOK or STK17B or ULK2 or MAP3K4 or MAST2 or EIF2AK1 or NLK or AURKA or MAPKAPK5 or IRAK3 or MAP3K20 or MAP3K1 or MYO3A or SRPK1 or CDC7 or MAST3 or MKNK2 or MAPK1 or CDKL1 or VRK1 or RPS6KA5 or SGK2 or STK4 or CSNK2A1 or PAK5 or RIOK3 or PIM2 or CDK16 or STK24 or MAPK3 or SGK3 or RIPK2 or STK3 or MAP4K1 or DMPK or VRK3 or AURKC or DYRK1B or AKT2 or PRKD2 or MAST1 or CDK6 or PRKAG2 or LIMK1 or TESK1 or MAPK8 or BMPR1A or MAP3K8 or RPS6KB1 or PRKAR1A or MAP2K6 or MAPK10 or HIPK3 or CAMKK2 or MAK or MAPK14 or STK38 or CILK1 or PRP4K or TTK or CERT1 or CLK4 or CSNK1A1 or PRKAR2A or NEK11 or MAPKAPK3 or ACVR2B or NEK4 or ACVR1 or STK16 or PASK or STK25 or PRKD3 or AAK1 or MARK1 or AKT3 or CDK18 or NEK2 or RPS6KA1 or STK11 or SGK1 or NEK6 or NEK9 or MASTL or ACVR2A or CIT or PKN1 or CDK2 or ACVR1C or RIOK1 or GTF2F1 or STK35 or WNK4 or PRKCG or MAP2K2 or DYRK2 or PKMYT1 or EIF2AK4 or RIPK3 or PRKCSH or STK33 or PAK4 or MAP3K10 or PNCK or LATS1 or PRKAB2 or PRKAA1 or DSTYK or DCLK1 or CSNK1G2 or CDK7 or IRAK2 or CAMK1 or ROCK2 or ERN2 or STK26 or TAOK3 or SRPK2 or MAP3K7 or AMHR2 or CDK4 or ACVR1B or NEK3 or RPS6KC1 or CDK9 or PIM1 or RIPK1 or NEK1 or MAP2K5 or BUB1B-PAK6 or CDK15 or PRKG2 or BMPR1B or BMP2K or CDKL2 or ACVRL1 or MAP3K12 or TSSK4 or ULK3 or PDPK1 or MINK1 or CSNK1D or MAPK4 or HUNK or AKT1 or PLK4 or MAP3K6 or PRKACB or DYRK3 or MAP3K21 or CDC42BPA or CAMK2D or PLK2 or MYLK4 or TLK2 or CASK or TAF1 or PSKH2 or CAMK2G or PAK1 or ATM or CHEK1 or TAOK2 or LATS2 or CSNK1G3 or NEK7 or UHMK1 or CAMK4 or STK32B or PRKCA or LRRK1 or TNIK or TTN or CDK20 or MAPK13 or BUB1B or SMG1 or DYRK1A or PINK1 or PSKH1 or KALRN or PKN3 or BRSK1 or TAOK1 or SIK3 or NEK8 or RPS6KA4 or PRKAA2 or TSSK3 or MAPKAPK2 or HIPK1 or STK36 or NUAK2 or PRKCI or SNRK or PRKCD or STK17A or CDK5 or FASTK or PRKACG or WNK2 or MELK or STK32C or ILK or WEE1 or MAPK7 or PRKCB or PLK1 or CDK12 or DAPK3 or ULK4 or MAP4K2 or PBK or MLKL or MAP2K1 or CSNK1G1 or STK32A or BUB1 or MAP3K2 or SIK2 or CDK1 or DCLK2 or PRKCE or CDC42BPG or EIF2AK3 or TP53RK or MOS or OXSR1 or MAP3K11 or PLK3 or BRSK2 or ATR or RPS6KB2 or CLK2 or ULK1 or RPS6KA3 or TSSK6 or ERN1 or GAK or AURKB or CLK3 or CSNK1A1L or PAK2 or MAP3K15 or MAPK15 or LMTK1 or LIMK2 or CAMK1D or RIPK4 or TBK1 or CHEK2 or PRKX or IRAK1 or PRKD1 or SRPK3 or CDK10 or MAPK11 or PRKG1 or BCR or MAPK12 or PRKAR1B or SBK1 or LRRK2 or STK31 or PIK3R4 or WNK3 or DAPK1 or NEK5 or MAP3K5 or IRAK4 or PIM3 or TLK1 or STK39 or CDC42BPB or MAP3K3 or BMPR2 or WHR1 or CSNK2B or CDKL4 or TSSK2 or STK38L or TSSK1B or CSNK1E or WEE2 or CDK11B or CDK3 or PRKDC or IKBKE

106. HMR_9578, EC 3.1.3.16
   H2O + phosphoprotein -> [protein] + H+ + Pi  (cytosol)
   Genes: (PPP3CA and PPP3R1) or (PPP2R1A and PPP2CA) or (PPP2CB and PPP2R1A and PPP2R2A) or PPP5C or PHLPP2 or CTDP1 or PPP2R3A or PPP2R2C or DUSP13B or DUSP12 or PHLPP1 or SSH1 or PPEF1 or PPM1F or CDKN3 or PPM1A or PPP3CB or DUSP3 or PTPMT1 or DUSP16 or EPM2A or DUSP22 or PPM1G or PPP6C or PPP1R3C or DUSP1 or DUSP4 or PPP3CC or RPAP2 or STYXL1 or DUSP9 or PPP1R1B or ILKAP or DUSP26 or PPP1R1A or PPP2R1B or PPM1B or DUSP5 or DUSP6 or SSH2 or DUSP10 or DUSP11 or CTDSP1 or CTDSPL or DUSP15 or PPP4C or PPP1R3A or PPEF2 or PPP2R2B or DUSP2 or DUSP23 or SSU72 or DUSP19 or PPM1K or DUSP7 or PPM1M or UBLCP1 or DUSP18 or PPP2R3B or PPM1D or PPP1CA or SSH3 or PPM1E or CTDSP2 or PPP1R2 or DUSP8 or PPP1CC or PPP3R2 or DUSP28 or DUSP29 or DUSP21 or STYXL2 or PPP1CB or PGAM5 or DUSP14

107. HMR_9543, EC 2.3.2.5
   L-glutaminyl-peptide -> 5-oxoprolyl-peptide + NH3  (cytosol)
   Genes: QPCT

108. HMR_9544, EC 1.8.4.11
   H2O + oxidized thioredoxin + peptide-L-methionine <-> peptide-L-methionine-(S)-S-oxide + thioredoxin  (cytosol)
   Genes: MSRA

109. HMR_9545, EC 1.4.3.13
   H2O + O2 + peptidyl-L-lysyl-peptide -> H2O2 + NH4+ + peptidyl-allysyl-peptide  (cytosol)
   Genes: LOX or LOXL2

110. HMR_9546, EC 6.5.1.4
   AMP + PPi + RNA-terminal-2,3-cyclic-phosphate <-> ATP + RNA-3-terminal-phosphate  (cytosol)
   Genes: RCL1 or RTCA

111. HMR_9547, EC 2.7.8.17
   lysosomal-enzyme-D-mannose + UDP-N-acetylglucosamine <-> lysosomal-enzyme-N-acetyl-D-glucosaminyl-phospho-D-mannose + UMP  (cytosol)
   Genes: GNPTAB

112. HMR_9549, EC 2.1.1.98
   H+ + peptide-2-[3-carboxy-3-(methylammonio)propyl]-L-histidine + SAH <-> peptide-2-(3-carboxy-3-aminopropyl)-L-histidine + SAM  (cytosol)
   Genes: DPH5

113. HMR_9550, EC 1.16.1.8
   2 [methionine synthase]-cob(II)alamin + NADPH + 2 SAM <-> 2 [methionine synthase]-methylcob(I)alamin + H+ + NADP+ + 2 SAH  (cytosol)
   Genes: MTRR

114. HMR_9551, EC 3.5.1.88
   formyl-L-methionyl-peptide + H2O -> formate + H+ + methionyl-peptide  (cytosol)
   Genes: PDF

115. HMR_9552, EC 3.6.1.52
   diphospho-myo-inositol-polyphosphate + H2O -> H+ + myo-inositol-polyphosphate + Pi  (cytosol)
   Genes: NUDT10 or NUDT4 or NUDT11 or NUDT3

116. HMR_9553, EC 1.14.11.4
   AKG + O2 + procollagen-L-lysine -> CO2 + procollagen-5-hydroxy-L-lysine + succinate  (cytosol)
   Genes: PLOD1 or PLOD3 or PLOD2

117. GTP:5-Hydroxy-L-Lysine O-Phosphotransferase (HMR_9801), EC 2.7.1.81
   GTP + L-hydroxylysine <-> GDP + 5-Phosphonooxy-L-lysine  (cytosol)
   Genes: HYKK

118. 5-Phosphonooxy-L-Lysine Phospho-Lyase (HMR_9807), EC 4.2.3.134
   H2O + 5-Phosphonooxy-L-lysine -> 2-aminoadipate 6-semialdehyde + H+ + NH3 + Pi  (cytosol)
   Genes: PHYKPL

119. HMR_9554, EC 3.1.1.77
   3-(acyloxy)acyl group of bacterial toxin + 2 H2O -> 3-hydroxyacyl group of bacterial toxin + 2 H+ + 2 fatty acid pool  (cytosol)
   Genes: AOAH

120. HMR_9555, EC 3.2.1.21
   cis-beta-D-glucosyl-2-hydroxycinnamate + H2O -> cis-2-hydroxycinnamate + glucose + H+  (cytosol)
   Genes: GBA3

121. HMR_9556, EC 3.2.1.23
   H2O + lactose-6-phosphate -> lactose + Pi  (extracellular)
   Genes: LCT and GLB1L and GLB1 and TMPPE
   Evidence: PMID 3109378

122. HMR_9557, EC 1.2.1.41
   H+ + N-acetyl-L-glutamate-5-phosphate + NADPH -> N-acetyl-L-glutamate 5-semialdehyde + NADP+ + Pi  (mitochondria)
   Genes: ALDH18A1

123. HMR_9558, EC 3.1.3.18
   2-phosphoglycolate + H2O -> glycolate + Pi  (cytosol)
   Genes: PGP

124. HMR_9559, EC 2.7.7.15
   CTP + H+ + N-trimethyl-2-aminoethylphosphonate -> CMP-N-trimethyl-2-aminoethylphosphonate + PPi  (cytosol)
   Genes: PCYT1B or PCYT1A

125. HMR_9560, EC 2.7.7.14
   2-aminoethylphosphonate + CTP + H+ -> CMP-2-aminoethylphosphonate + PPi  (cytosol)
   Genes: PCYT2

126. HMR 9561 (HMR_9561)
   H2O + retinyl palmitate -> H+ + palmitate + retinol  (extracellular)
   Genes: CLPS
   Evidence: PMID 10769148, 8017323

127. HMR_9562, EC 1.4.3.6, 1.4.3.21, 1.4.3.22
   N-methylputrescine + O2 -> 1-methylpyrrolinium + H+ + H2O2 + NH3  (cytosol)
   Genes: AOC1 or AOC3 or AOC2

128. HMR_9563, EC 1.2.1.3
   H2O + NAD+ + perillyl aldehyde -> 2 H+ + NADH + perillic acid  (cytosol)
   Genes: ALDH3A2 or ALDH2 or ALDH1B1 or ALDH9A1 or ALDH7A1

129. HMR_9564, EC 1.2.1.4, 1.2.1.5
   H2O + NAD+ + perillyl aldehyde -> 2 H+ + NADH + perillic acid  (mitochondria)
   Genes: ALDH2 or ALDH1B1 or ALDH7A1

130. HMR_9565, EC 4.2.1.18
   H2O + trans-2-methyl-5-isopropylhexa-2,5-dienoyl-CoA -> 3-hydroxy-2,6-dimethyl-5-methylene-heptanoyl-CoA  (mitochondria)
   Genes: AUH

131. HMR_9566, EC 5.3.3.-, 5.3.3.8
   H2O + trans-2-methyl-5-isopropylhexa-2,5-dienoyl-CoA -> 3-hydroxy-2,6-dimethyl-5-methylene-heptanoyl-CoA  (peroxisome)
   Genes: ECH1 or EHHADH

132. HMR_9567, EC 4.2.1.18
   cis-2-methyl-5-isopropylhexa-2,5-dienoyl-CoA + H2O -> 3-hydroxy-2,6-dimethyl-5-methylene-heptanoyl-CoA  (mitochondria)
   Genes: AUH

133. HMR_9568
   cis-2-methyl-5-isopropylhexa-2,5-dienoyl-CoA + H2O -> 3-hydroxy-2,6-dimethyl-5-methylene-heptanoyl-CoA  (peroxisome)
   Genes: ECH1 or EHHADH

134. HMR_9570, EC 3.6.1.17
   H2O + P1,P4-bis(5-adenosyl)-tetraphosphate -> AMP + ATP + 2 H+  (cytosol)
   Genes: NUDT2

135. HMR_9571, EC 2.3.2.2
   gamma-glutamyl-beta-cyanoalanine + H2O -> glutamate + H+ + L-3-cyanoalanine  (extracellular)
   Genes: GGT5 or GGT1 or GGTLC2 or GGT7 or GGT2P or GGT6 or GGTLC3
   Evidence: PMID 1968061

136. HMR_9572, EC 2.3.2.2
   glutamate + 2 H+ + L-3-cyanoalanine -> CO2 + gamma-glutamyl-3-aminopropiononitrile + H2O  (extracellular)
   Genes: GGT5 or GGT1 or GGTLC2 or GGT7 or GGT2P or GGT6 or GGTLC3
   Evidence: PMID 1968061

137. HMR_9573, EC 2.4.1.17
   4-hydroxy-all-trans-retinyl-acetate + UDP-glucuronate -> H+ + rac-4-hydroxy-4-O-(beta-D-glucuronide)-all-trans-retinyl-acetate + UDP  (cytosol)
   Genes: UGT2B10 or UGT2A3 or UGT2B28 or UGT3A1 or UGT2B4 or UGT1A6 or UGT3A2 or UGT2B7 or UGT2A1 or UGT2B15 or UGT2B17 or UGT2B11 or UGT1A5 or UGT1A9 or UGT1A1 or UGT1A8 or UGT1A10 or UGT1A3 or UGT1A7 or UGT1A4
   Evidence: PMID 10702251

138. HMR_9574, EC 2.4.1.17
   4-hydroxy-all-trans-retinyl-acetate + UDP-glucuronate -> H+ + rac-4-hydroxy-4-O-(beta-D-glucuronide)-all-trans-retinyl-acetate + UDP  (endoplasmic reticulum)
   Genes: UGT2B10 or UGT2A3 or UGT2B28 or UGT3A1 or UGT2B4 or UGT1A6 or UGT3A2 or UGT2B7 or UGT2A1 or UGT2B15 or UGT2B17 or UGT2B11 or UGT1A5 or UGT1A9 or UGT1A1 or UGT1A8 or UGT1A10 or UGT1A3 or UGT1A7 or UGT1A4
   Evidence: PMID 10702251

139. HMR_9575, EC 2.1.1.13
   5-methyltetrahydropteroyltri-L-glutamate + selenohomocysteine -> selenomethionine + tetrahydropteroyltri-L-glutamate  (cytosol)
   Genes: MTR

140. HMR_9579, EC 2.7.11.1
   ATP + protamine -> ADP + O-phosphoprotamine  (cytosol)
   Genes: (RAF1 and BRAF) or (STK4 and STK3) or (TRPM7 and TRPM6) or (CSNK2A2 and CSNK2A1) or PRKAR2B or MARK4 or MAP4K3 or MAP4K5 or VRK2 or DAPK2 or TRIO or EIF2AK2 or RIOK2 or WNK1 or HIPK2 or SLK or ROCK1 or MAST4 or MAP4K4 or RPS6KA2 or MYO3B or RPS6KA6 or SPEG or MARK2 or STK10 or NUAK1 or MARK3 or PAK3 or ARAF or MKNK1 or STK17B or ULK2 or MAST2 or EIF2AK1 or AURKA or MAPKAPK5 or IRAK3 or VNN3P or MYO3A or SRPK1 or CDC7 or MAST3 or MKNK2 or VRK1 or RPS6KA5 or SGK2 or PAK5 or RIOK3 or PIM2 or STK24 or SGK3 or RIPK2 or MAP4K1 or DMPK or VRK3 or AURKC or AKT2 or MAST1 or LIMK1 or RPS6KB1 or PRKAR1A or HIPK3 or STK38 or PRP4K or CSNK1A1 or PRKAR2A or NEK11 or MAPKAPK3 or NEK4 or STK16 or PASK or AAK1 or MARK1 or AKT3 or NEK2 or RPS6KA1 or SGK1 or NEK6 or NEK9 or MASTL or CIT or RIOK1 or GTF2F1 or STK35 or WNK4 or PKMYT1 or EIF2AK4 or RIPK3 or PRKCSH or STK33 or PAK4 or LATS1 or DSTYK or DCLK1 or CSNK1G2 or IRAK2 or ROCK2 or ERN2 or STK26 or TAOK3 or SRPK2 or NEK3 or RPS6KC1 or PIM1 or RIPK1 or NEK1 or BUB1B-PAK6 or BMP2K or TSSK4 or ULK3 or PDPK1 or MINK1 or CSNK1D or HUNK or AKT1 or MAP3K21 or CDC42BPA or MYLK4 or TLK2 or CASK or TAF1 or PSKH2 or PAK1 or ATM or CHEK1 or TAOK2 or LATS2 or CSNK1G3 or NEK7 or UHMK1 or STK32B or LRRK1 or TNIK or TTN or BUB1B or SMG1 or PINK1 or PSKH1 or KALRN or BRSK1 or TAOK1 or SIK3 or NEK8 or RPS6KA4 or TSSK3 or MAPKAPK2 or HIPK1 or STK36 or NUAK2 or SNRK or STK17A or WNK2 or MELK or STK32C or ILK or WEE1 or DAPK3 or ULK4 or MAP4K2 or MLKL or CSNK1G1 or STK32A or BUB1 or SIK2 or DCLK2 or CDC42BPG or EIF2AK3 or TP53RK or MOS or OXSR1 or BRSK2 or ATR or RPS6KB2 or ULK1 or RPS6KA3 or TSSK6 or ERN1 or GAK or AURKB or CSNK1A1L or PAK2 or LMTK1 or LIMK2 or RIPK4 or CHEK2 or IRAK1 or SRPK3 or BCR or PRKAR1B or SBK1 or LRRK2 or STK31 or PIK3R4 or WNK3 or DAPK1 or NEK5 or IRAK4 or PIM3 or TLK1 or STK39 or CDC42BPB or WHR1 or TSSK2 or STK38L or TSSK1B or CSNK1E or WEE2 or PRKDC

141. HMR_9798, EC 6.3.2.4
   ATP + 2 D-alanine -> ADP + H+ + Pi + D-alanyl-D-alanine  (cytosol)

142. HMR_9806, EC 5.3.4.1
   2 GSH + insulin-(SS) -> GSSG + Insulin-(SH)2  (cytosol)
   Genes: PDIA5 or PDIA6 or PDIA4 or TMX3 or PDIA3 or PDIA2 or P4HB

143. HMR_9488, EC 2.7.11.19
   2 [phosphorylase B] + 4 ATP -> [phosphorylase A] + 4 ADP  (cytosol)
   Genes: (PHKA1 and PHKB and PHKG1) or PHKA2 or CALM2 or PHKG2 or CALM3 or CALM1

144. HMR_9489, EC 3.1.3.17
   [phosphorylase A] + 4 H2O -> 2 [phosphorylase B] + 4 H+ + 4 Pi  (cytosol)

145. HMR_9493, EC 2.7.11.18
   m00190c + ATP -> [myosin light chain]-phosphate + ADP  (cytosol)
   Genes: MYLK or MYLK2 or OBSL1 or MYLK3 or MYLK4

146. HMR_9494, EC 3.1.3.53
   [myosin light chain]-phosphate + H2O -> m00190c + H+ + Pi  (cytosol)

147. HMR_9516, EC 3.1.3.43
   [pyruvate dehydrogenase (acetyl transferring)]-phosphate + H2O -> [pyruvate dehydrogenase (acetyl transferring)] + Pi  (cytosol)
   Genes: PDP1 or PDP2

148. HMR_9517, EC 2.7.11.2
   [pyruvate dehydrogenase (acetyl transferring)] + ATP -> [pyruvate dehydrogenase (acetyl transferring)]-phosphate + ADP + H+  (cytosol)
   Genes: PDK4 or PDK2 or PDK3 or PDK1

149. HMR_9539, EC 1.1.4.1
   H2O + oxidized dithiothreitol + vitamin K -> dithiothreitol + vitamin K epoxide  (cytosol)
   Genes: VKORC1

150. HMR_9540, EC 4.4.1.16
   dithiothreitol + selenocysteine -> alanine + H+ + oxidized dithiothreitol + selenide  (cytosol)
   Genes: SCLY